A KEGG organism pathway
Organism: Synechocystis sp. PCC 6803 PCC-N (Prokaryotes > Bacteria > Cyanobacteriota > Synechocystis) (part 2 of 2)
Genes are placed on KEGG's reference pathway by orthology. The organism may not use every step.

Reaction sequence 12:
Step 10: Hydrogenobyrinate => Hydrogenobyrinate a,c diamide. Hydrogenobyrinate + 2 L-Glutamine + 2 ATP + 2 H2O <=> Hydrogenobyrinate a,c diamide + 2 Orthophosphate + 2 L-Glutamate + 2 ADP (R05224, EC 6.3.5.9). Catalysed by cobyrinic acid a,c-diamide synthase: cbiA.
Step 11: Hydrogenobyrinate a,c diamide => Cob(II)yrinate a,c diamide. Hydrogenobyrinate a,c diamide + Cobalt ion + ATP + H2O <=> Cob(II)yrinate a,c diamide + Orthophosphate + ADP + H+ (R05227, EC 6.6.1.2). Catalysed by cobaltochelatase CobN: cobN (SYNPCCN_0818).

Reaction sequence 13 (genes listed for only part of it):
Step 1: GTP => 2,5-Diamino-6-(5-phospho-D-ribosylamino)pyrimidin-4(3H)-one. GTP + 4 H2O <=> Formate + 2,5-Diamino-6-(5-phospho-D-ribosylamino)pyrimidin-4(3H)-one + 2 Orthophosphate (R00425, EC 3.5.4.25). Catalysed by 3,4-dihydroxy 2-butanone 4-phosphate synthase / GTP cyclohydrolase II: ribA (SYNPCCN_1614).
Step 2: 2,5-Diamino-6-(5-phospho-D-ribosylamino)pyrimidin-4(3H)-one => 5-Amino-6-(5'-phosphoribosylamino)uracil. 2,5-Diamino-6-(5-phospho-D-ribosylamino)pyrimidin-4(3H)-one + H2O <=> 5-Amino-6-(5'-phosphoribosylamino)uracil + Ammonia (R03459, EC 3.5.4.26). Catalysed by diaminohydroxyphosphoribosylaminopyrimidine deaminase / 5-amino-6-(5-phosphoribosylamino)uracil reductase: ribG (SYNPCCN_2330).
Step 3: 5-Amino-6-(5'-phosphoribosylamino)uracil => 5-Amino-6-(5'-phospho-D-ribitylamino)uracil. 5-Amino-6-(5'-phospho-D-ribitylamino)uracil + NADP+ <=> 5-Amino-6-(5'-phosphoribosylamino)uracil + NADPH + H+ (R03458, EC 1.1.1.193). Catalysed by diaminohydroxyphosphoribosylaminopyrimidine deaminase / 5-amino-6-(5-phosphoribosylamino)uracil reductase: ribG.
Step 4: 5-Amino-6-(5'-phospho-D-ribitylamino)uracil => 5-Amino-6-(1-D-ribitylamino)uracil. Reaction R07280. No gene is listed for this step.
Step 5: New starting compound: D-Ribulose 5-phosphate => L-3,4-Dihydroxybutan-2-one 4-phosphate. D-Ribulose 5-phosphate <=> L-3,4-Dihydroxybutan-2-one 4-phosphate + Formate (R07281, EC 4.1.99.12). Catalysed by 3,4-dihydroxy 2-butanone 4-phosphate synthase / GTP cyclohydrolase II: ribA.
Step 6: 5-Amino-6-(1-D-ribitylamino)uracil + L-3,4-Dihydroxybutan-2-one 4-phosphate => 6,7-Dimethyl-8-(D-ribityl)lumazine. 5-Amino-6-(1-D-ribitylamino)uracil + L-3,4-Dihydroxybutan-2-one 4-phosphate <=> 6,7-Dimethyl-8-(D-ribityl)lumazine + 2 H2O + Orthophosphate (R04457, EC 2.5.1.78). Catalysed by 6,7-dimethyl-8-ribityllumazine synthase: ribH (SYNPCCN_0992).
Step 7: 6,7-Dimethyl-8-(D-ribityl)lumazine => Riboflavin. 2 6,7-Dimethyl-8-(D-ribityl)lumazine <=> Riboflavin + 5-Amino-6-(1-D-ribitylamino)uracil (R00066, EC 2.5.1.9). Catalysed by riboflavin synthase: ribC (SYNPCCN_2062).
Step 8: Riboflavin => FMN. ATP + Riboflavin <=> ADP + FMN (R00549, EC 2.7.1.26). Catalysed by riboflavin kinase / FMN adenylyltransferase: ribF (SYNPCCN_1119).
Step 9: FMN => FAD. ATP + FMN <=> Diphosphate + FAD (R00161, EC 2.7.7.2). Catalysed by riboflavin kinase / FMN adenylyltransferase: ribF.

Reaction sequence 14 (genes listed for only part of it):
Step 1: Malonyl-[acyl-carrier protein] => Malonyl-[acp] methyl ester. Reaction R09543. No gene is listed for this step.
Step 2: Malonyl-[acp] methyl ester => 3-Ketoglutaryl-[acp] methyl ester. Malonyl-[acp] methyl ester + Malonyl-[acyl-carrier protein] <=> 3-Ketoglutaryl-[acp] methyl ester + CO2 + Acyl-carrier protein (R10115, EC 2.3.1.179). Catalysed by 3-oxoacyl-[acyl-carrier-protein] synthase II: fabF (SYNPCCN_0736), fabF (SYNPCCN_1514).
Step 3: 3-Ketoglutaryl-[acp] methyl ester => 3-Hydroxyglutaryl-[acp] methyl ester. 3-Ketoglutaryl-[acp] methyl ester + NADPH + H+ <=> 3-Hydroxyglutaryl-[acp] methyl ester + NADP+ (R10116, EC 1.1.1.100). Catalysed by 3-oxoacyl-[acyl-carrier protein] reductase: fabG (SYNPCCN_1039), fabG (SYNPCCN_2136).
Step 4: 3-Hydroxyglutaryl-[acp] methyl ester => Enoylglutaryl-[acp] methyl ester. 3-Hydroxyglutaryl-[acp] methyl ester <=> Enoylglutaryl-[acp] methyl ester + H2O (R10117, EC 4.2.1.59). Catalysed by 3-hydroxyacyl-[acyl-carrier-protein] dehydratase: fabZ (SYNPCCN_1330).
Step 5: Enoylglutaryl-[acp] methyl ester => Glutaryl-[acp] methyl ester. Enoylglutaryl-[acp] methyl ester + NADPH + H+ <=> Glutaryl-[acp] methyl ester + NADP+ (R10118, EC 1.3.1.10). Catalysed by enoyl-[acyl-carrier protein] reductase I: envM (SYNPCCN_0460).
Step 6: Glutaryl-[acp] methyl ester => 3-Ketopimeloyl-[acp] methyl ester. Glutaryl-[acp] methyl ester + Malonyl-[acyl-carrier protein] <=> 3-Ketopimeloyl-[acp] methyl ester + CO2 + Acyl-carrier protein (R10119, EC 2.3.1.179). Catalysed by 3-oxoacyl-[acyl-carrier-protein] synthase II: fabF.
Step 7: 3-Ketopimeloyl-[acp] methyl ester => 3-Hydroxypimeloyl-[acp] methyl ester. 3-Ketopimeloyl-[acp] methyl ester + NADPH + H+ <=> 3-Hydroxypimeloyl-[acp] methyl ester + NADP+ (R10120, EC 1.1.1.100). Catalysed by 3-oxoacyl-[acyl-carrier protein] reductase: fabG.
Step 8: 3-Hydroxypimeloyl-[acp] methyl ester => Enoylpimeloyl-[acp] methyl ester. 3-Hydroxypimeloyl-[acp] methyl ester <=> Enoylpimeloyl-[acp] methyl ester + H2O (R10121, EC 4.2.1.59). Catalysed by 3-hydroxyacyl-[acyl-carrier-protein] dehydratase: fabZ.
Step 9: Enoylpimeloyl-[acp] methyl ester => Pimeloyl-[acyl-carrier protein] methyl ester. Enoylpimeloyl-[acp] methyl ester + NADPH + H+ <=> Pimeloyl-[acyl-carrier protein] methyl ester + NADP+ (R10122, EC 1.3.1.10). Catalysed by enoyl-[acyl-carrier protein] reductase I: envM.
Step 10: Pimeloyl-[acyl-carrier protein] methyl ester => Pimeloyl-[acyl-carrier protein]. Reaction R09725. No gene is listed for this step.

Reaction sequence 15:
Step 1: L-Glutamine => Carbamoyl phosphate. 2 ATP + L-Glutamine + HCO3- + H2O <=> 2 ADP + Orthophosphate + L-Glutamate + Carbamoyl phosphate (R00575, EC 6.3.5.5). Catalysed by carbamoyl-phosphate synthase large subunit: slr1616 (SYNPCCN_0334), carB (SYNPCCN_2438); carbamoyl-phosphate synthase small subunit: carA (SYNPCCN_2989).
Step 2: Carbamoyl phosphate => N-Carbamoyl-L-aspartate. Carbamoyl phosphate + L-Aspartate <=> Orthophosphate + N-Carbamoyl-L-aspartate (R01397, EC 2.1.3.2). Catalysed by aspartate carbamoyltransferase catalytic subunit: pyrB (SYNPCCN_1676).
Step 3: N-Carbamoyl-L-aspartate => (S)-Dihydroorotate. (S)-Dihydroorotate + H2O <=> N-Carbamoyl-L-aspartate (R01993, EC 3.5.2.3). Catalysed by dihydroorotase: pyrC (SYNPCCN_0375), pyrC (SYNPCCN_1966).
Step 4: (S)-Dihydroorotate => Orotate. (S)-Dihydroorotate + Fumarate <=> Orotate + Succinate (R01867, EC 1.3.98.1). Catalysed by dihydroorotate dehydrogenase (fumarate): sll0744 (SYNPCCN_2806). Alternatively: (S)-Dihydroorotate + Quinone <=> Orotate + Hydroquinone (R01868, EC 1.3.5.2). Catalysed by dihydroorotate dehydrogenase: pyrD (SYNPCCN_2921).
Step 5: Orotate + 5-Phospho-alpha-D-ribose 1-diphosphate => Orotidine 5'-phosphate. Orotidine 5'-phosphate + Diphosphate <=> Orotate + 5-Phospho-alpha-D-ribose 1-diphosphate (R01870, EC 2.4.2.10). Catalysed by orotate phosphoribosyltransferase: umpS (SYNPCCN_2112).
Step 6: Orotidine 5'-phosphate => UMP. Orotidine 5'-phosphate <=> UMP + CO2 (R00965, EC 4.1.1.23). Catalysed by orotidine-5'-phosphate decarboxylase: pyrF (SYNPCCN_1236).

Reaction sequence 16 (genes listed for only part of it):
Step 1: L-Valine <=> 3-Methyl-2-oxobutanoic acid. L-Valine + 2-Oxoglutarate <=> 3-Methyl-2-oxobutanoic acid + L-Glutamate (R01214, EC 2.6.1.42). Catalysed by branched-chain amino acid aminotransferase: ilvE (SYNPCCN_2827).
Step 2: 3-Methyl-2-oxobutanoic acid => 2-Dehydropantoate. 5,10-Methylenetetrahydrofolate + 3-Methyl-2-oxobutanoic acid + H2O <=> Tetrahydrofolate + 2-Dehydropantoate (R01226, EC 2.1.2.11). Catalysed by 3-methyl-2-oxobutanoate hydroxymethyltransferase: panB (SYNPCCN_2848).
Step 3: 2-Dehydropantoate => (R)-Pantoate. Reaction R02472. No gene is listed for this step.
Step 4: New starting compound: L-Aspartate => beta-Alanine. L-Aspartate <=> beta-Alanine + CO2 (R00489, EC 4.1.1.11). Catalysed by aspartate 1-decarboxylase: panD (SYNPCCN_2504).
Step 5: (R)-Pantoate + beta-Alanine => Pantothenate. ATP + (R)-Pantoate + beta-Alanine <=> AMP + Diphosphate + Pantothenate (R02473, EC 6.3.2.1). Catalysed by pantoate ligase / CMP/dCMP kinase: panC_kcy (SYNPCCN_1589).

Reaction sequence 17 (genes listed for only part of it):
Step 1: GTP => (8S)-3',8-Cyclo-7,8-dihydroguanosine 5'-triphosphate. GTP + S-Adenosyl-L-methionine + Reduced acceptor <=> (8S)-3',8-Cyclo-7,8-dihydroguanosine 5'-triphosphate + 5'-Deoxyadenosine + L-Methionine + Acceptor (R09394, EC 4.1.99.22). Catalysed by GTP 3',8-cyclase: moaA (SYNPCCN_2486).
Step 2: (8S)-3',8-Cyclo-7,8-dihydroguanosine 5'-triphosphate => Precursor Z. (8S)-3',8-Cyclo-7,8-dihydroguanosine 5'-triphosphate + H2O <=> Precursor Z + Diphosphate (R11372, EC 4.6.1.17). Catalysed by cyclic pyranopterin monophosphate synthase: moaC (SYNPCCN_2487).
Step 3: Precursor Z => Molybdopterin. Precursor Z + 2 Thiocarboxy-[sulfur-carrier protein] <=> Molybdopterin + 2 Sulfur-carrier protein (R09395, EC 2.8.1.12). Catalysed by molybdopterin synthase catalytic subunit: moaE (SYNPCCN_2489).
Step 4: Molybdopterin => Adenylated molybdopterin. Reaction R09726. No gene is listed for this step.
Step 5: Adenylated molybdopterin => Molybdoenzyme molybdenum cofactor. Adenylated molybdopterin + Molybdate <=> Molybdoenzyme molybdenum cofactor + AMP + H2O (R09735, EC 2.10.1.1). Catalysed by molybdopterin molybdotransferase: moeA (SYNPCCN_2485).

Reaction sequence 18 (genes listed for only part of it):
Step 1: Tetrahydrofolate => 5,10-Methylenetetrahydrofolate. 5,10-Methylenetetrahydrofolate + Glycine + H2O <=> Tetrahydrofolate + L-Serine (R00945, EC 2.1.2.1). Catalysed by glycine hydroxymethyltransferase: gylA (SYNPCCN_0549).
Step 2: 5,10-Methylenetetrahydrofolate <=> 5,10-Methenyltetrahydrofolate. 5,10-Methylenetetrahydrofolate + NADP+ <=> 5,10-Methenyltetrahydrofolate + NADPH (R01220, EC 1.5.1.5). Catalysed by methylenetetrahydrofolate dehydrogenase (NADP+) / methenyltetrahydrofolate cyclohydrolase: folD (SYNPCCN_2173).
Step 3: 5,10-Methenyltetrahydrofolate <=> 10-Formyltetrahydrofolate. 5,10-Methenyltetrahydrofolate + H2O <=> 10-Formyltetrahydrofolate + H+ (R01655, EC 3.5.4.9). Catalysed by methylenetetrahydrofolate dehydrogenase (NADP+) / methenyltetrahydrofolate cyclohydrolase: folD.
Step 4: 10-Formyltetrahydrofolate => Tetrahydrofolate. Reaction R00943. No gene is listed for this step.

Reaction sequence 19 (genes listed for only part of it):
Step 1: Glycine + NAD+ => ADP-5-ethyl-4-methylthiazole-2-carboxylate. Reaction R12026. No gene is listed for this step.
Step 2: ADP-5-ethyl-4-methylthiazole-2-carboxylate => 2-(2-Carboxy-4-methylthiazol-5-yl)ethyl phosphate. Reaction R10711. No gene is listed for this step.
Step 3: New starting compound: Aminoimidazole ribotide => 4-Amino-2-methyl-5-(phosphooxymethyl)pyrimidine. Aminoimidazole ribotide + S-Adenosyl-L-methionine <=> 4-Amino-2-methyl-5-(phosphooxymethyl)pyrimidine + 5'-Deoxyadenosine + L-Methionine + Formate + CO (R03472, EC 4.1.99.17). Catalysed by phosphomethylpyrimidine synthase: thiC (SYNPCCN_2692).
Step 4: 4-Amino-2-methyl-5-(phosphooxymethyl)pyrimidine => 4-Amino-5-hydroxymethyl-2-methylpyrimidine diphosphate. Reaction R04509. No gene is listed for this step.
Step 5: 4-Amino-5-hydroxymethyl-2-methylpyrimidine diphosphate + 2-(2-Carboxy-4-methylthiazol-5-yl)ethyl phosphate => Thiamin monophosphate. 4-Amino-5-hydroxymethyl-2-methylpyrimidine diphosphate + 2-(2-Carboxy-4-methylthiazol-5-yl)ethyl phosphate <=> Thiamin monophosphate + Diphosphate + CO2 (R10712, EC 2.5.1.3). Catalysed by thiamine-phosphate pyrophosphorylase: thiE (SYNPCCN_0407).
Step 6: Thiamin monophosphate => Thiamin diphosphate. ATP + Thiamin monophosphate <=> ADP + Thiamin diphosphate (R00617, EC 2.7.4.16). Catalysed by thiamine-monophosphate kinase: slr1787 (SYNPCCN_0226).

Further reactions:
1-Deoxy-D-xylulose 5-phosphate + Iminoglycine + Thiocarboxy-[sulfur-carrier protein] => 2-[(2R,5Z)-2-Carboxy-4-methylthiazol-5(2H)-ylidene]ethyl phosphate. 1-Deoxy-D-xylulose 5-phosphate + Iminoglycine + Thiocarboxy-[sulfur-carrier protein] <=> 2-[(2R,5Z)-2-Carboxy-4-methylthiazol-5(2H)-ylidene]ethyl phosphate + Sulfur-carrier protein + 2 H2O (R10247, EC 2.8.1.10). Catalysed by thiazole synthase: thiG (SYNPCCN_2386).
Chorismate <=> 4-Hydroxybenzoate. 4-Hydroxybenzoate + Pyruvate <=> Chorismate (R01302, EC 4.1.3.40). Catalysed by chorismate lyase: ycf21 (SYNPCCN_0776).
4-Hydroxybenzoate + all-trans-Polyprenyl diphosphate => 4-Hydroxy-3-polyprenylbenzoate. all-trans-Polyprenyl diphosphate + 4-Hydroxybenzoate <=> 4-Hydroxy-3-polyprenylbenzoate + Diphosphate (R05000, EC 2.5.1.39). Catalysed by 4-hydroxybenzoate polyprenyltransferase: ubiA (SYNPCCN_2885).
4-Hydroxy-3-polyprenylbenzoate => 2-Polyprenylphenol. 2-Polyprenylphenol + CO2 <=> 4-Hydroxy-3-polyprenylbenzoate (R04985, EC 4.1.1.98). Catalysed by 4-hydroxy-3-polyprenylbenzoate decarboxylase: sll0936 (SYNPCCN_0301); flavin prenyltransferase: ubiX (SYNPCCN_0182).
2-Polyprenyl-6-methoxyphenol => 2-Methoxy-6-all-trans-polyprenyl-1,4-benzoquinol. 2-Polyprenyl-6-methoxyphenol + Oxygen <=> 2-Methoxy-6-all-trans-polyprenyl-1,4-benzoquinol + H2O (R12658, EC 1.14.13.-). Catalysed by 2-octaprenyl-6-methoxyphenol hydroxylase: ubiH (SYNPCCN_0274).
Coproporphyrin III => Fe-coproporphyrin III. Fe-coproporphyrin III + 2 H+ <=> Coproporphyrin III + Fe2+ (R11329, EC 4.99.1.9). Catalysed by protoporphyrin/coproporphyrin ferrochelatase: hemH.
L-Formylkynurenine => L-Kynurenine. L-Formylkynurenine + H2O <=> Formate + L-Kynurenine (R01959, EC 3.5.1.9). Catalysed by arylformamidase: slr2121 (SYNPCCN_1481).
D-Fructose 6-phosphate => D-Mannose 6-phosphate. D-Mannose 6-phosphate <=> D-Fructose 6-phosphate (R00772, EC 5.3.1.8). Catalysed by mannose-6-phosphate isomerase: manA (SYNPCCN_0833), rfbM (SYNPCCN_2358).
D-Mannose 1-phosphate => GDP-mannose. GTP + D-Mannose 1-phosphate <=> Diphosphate + GDP-mannose (R00885, EC 2.7.7.13). Catalysed by mannose-1-phosphate guanylyltransferase: sll1558 (SYNPCCN_1803).
7,8-Dihydroneopterin => 6-(Hydroxymethyl)-7,8-dihydropterin. 7,8-Dihydroneopterin <=> Glycolaldehyde + 6-(Hydroxymethyl)-7,8-dihydropterin (R03504, EC 4.1.2.25). Catalysed by 7,8-dihydroneopterin aldolase/epimerase/oxygenase: slr1626 (SYNPCCN_1861).
6-(Hydroxymethyl)-7,8-dihydropterin => Dihydropteroate. 6-(Hydroxymethyl)-7,8-dihydropterin + 4-Aminobenzoate <=> Dihydropteroate + H2O (R03066, EC 2.5.1.15). Catalysed by dihydropteroate synthase: folP (SYNPCCN_0699).
6-Hydroxymethyl-7,8-dihydropterin diphosphate => Dihydropteroate. 6-Hydroxymethyl-7,8-dihydropterin diphosphate + 4-Aminobenzoate <=> Diphosphate + Dihydropteroate (R03067, EC 2.5.1.15). Catalysed by dihydropteroate synthase: folP.
Dihydropteroate => Dihydrofolate. ATP + Dihydropteroate + L-Glutamate <=> ADP + Orthophosphate + Dihydrofolate (R02237, EC 6.3.2.12, 6.3.2.17). Catalysed by dihydrofolate synthase / folylpolyglutamate synthase: folC (SYNPCCN_1322).
D-Glucose 1-phosphate => UDP-glucose. UTP + D-Glucose 1-phosphate <=> Diphosphate + UDP-glucose (R00289, EC 2.7.7.9). Catalysed by UTP---glucose-1-phosphate uridylyltransferase: sll1558.
UDP-glucose => UDP-glucuronate. UDP-glucose + H2O + 2 NAD+ <=> UDP-glucuronate + 2 NADH + 2 H+ (R00286, EC 1.1.1.22). Catalysed by UDPglucose 6-dehydrogenase: slr1299 (SYNPCCN_0273).
D-Glucuronate => L-Gulonate. L-Gulonate + NADP+ <=> D-Glucuronate + NADPH + H+ (R01481, EC 1.1.1.2). Catalysed by alcohol dehydrogenase (NADP+): slr0942 (SYNPCCN_1827).
3-Amino-2-oxopropyl phosphate => Pyridoxine phosphate. 3-Amino-2-oxopropyl phosphate + 1-Deoxy-D-xylulose 5-phosphate <=> Pyridoxine phosphate + Orthophosphate + 2 H2O (R05838, EC 2.6.99.2). Catalysed by pyridoxine 5-phosphate synthase: pdxJ (SYNPCCN_0215).
Pyridoxine phosphate => Pyridoxal phosphate. Pyridoxine phosphate + Oxygen <=> Hydrogen peroxide + Pyridoxal phosphate (R00278, EC 1.4.3.5). Catalysed by pyridoxamine 5'-phosphate oxidase: pdxH (SYNPCCN_1727).
5-Amino-6-(1-D-ribitylamino)uracil => 5-Amino-5-(4-hydroxybenzyl)-6-(D-ribitylimino)-5,6-dihydrouracil. 5-Amino-6-(1-D-ribitylamino)uracil + L-Tyrosine + S-Adenosyl-L-methionine <=> 5-Amino-5-(4-hydroxybenzyl)-6-(D-ribitylimino)-5,6-dihydrouracil + Iminoglycine + L-Methionine + 5'-Deoxyadenosine (R12161, EC 2.5.1.147). Catalysed by 5-amino-6-(D-ribitylamino)uracil---L-tyrosine 4-hydroxyphenyl transferase: cofH (SYNPCCN_0250).
5-Amino-5-(4-hydroxybenzyl)-6-(D-ribitylimino)-5,6-dihydrouracil => 7,8-Didemethyl-8-hydroxy-5-deazariboflavin. 5-Amino-5-(4-hydroxybenzyl)-6-(D-ribitylimino)-5,6-dihydrouracil + S-Adenosyl-L-methionine <=> 7,8-Didemethyl-8-hydroxy-5-deazariboflavin + Ammonia + L-Methionine + 5'-Deoxyadenosine (R12162, EC 4.3.1.32). Catalysed by 7,8-didemethyl-8-hydroxy-5-deazariboflavin synthase: cofG (SYNPCCN_0642).
7,8-Diaminononanoate => Dethiobiotin. ATP + 7,8-Diaminononanoate + CO2 <=> ADP + Orthophosphate + Dethiobiotin (R03182, EC 6.3.3.3). Catalysed by dethiobiotin synthetase: bioD.
(2R)-O-Phospho-3-sulfolactate => (2R)-3-Sulfolactate. (2R)-O-Phospho-3-sulfolactate + H2O <=> (2R)-3-Sulfolactate + Orthophosphate (R05789, EC 3.1.3.71). Catalysed by 2-phosphosulfolactate phosphatase: comB (SYNPCCN_1331).
3-Aminopropanal => beta-Alanine. 3-Aminopropanal + NAD+ + H2O <=> beta-Alanine + NADH + H+ (R00904, EC 1.2.1.3). Catalysed by aldehyde dehydrogenase (NAD+): slr0091 (SYNPCCN_2600).
gamma-L-Glutamyl-L-cysteine => Glutathione. ATP + gamma-L-Glutamyl-L-cysteine + Glycine <=> ADP + Orthophosphate + Glutathione (R00497, EC 6.3.2.3). Catalysed by glutathione synthase: gshB (SYNPCCN_0958).
2-Methyl-6-solanyl-1,4-benzoquinol => Plastoquinol-9. S-Adenosyl-L-methionine + 2-Methyl-6-solanyl-1,4-benzoquinol <=> S-Adenosyl-L-homocysteine + Plastoquinol-9 (R10709, EC 2.1.1.295). Catalysed by MPBQ/MSBQ methyltransferase: sll0418.
Chorismate => 4-Amino-4-deoxychorismate. Chorismate + L-Glutamine <=> 4-Amino-4-deoxychorismate + L-Glutamate (R01716, EC 2.6.1.85). Catalysed by para-aminobenzoate synthetase component I: trpE (SYNPCCN_1640).
4-Amino-4-deoxychorismate => 4-Aminobenzoate. 4-Amino-4-deoxychorismate <=> 4-Aminobenzoate + Pyruvate (R05553, EC 4.1.3.38). Catalysed by 4-amino-4-deoxychorismate lyase: slr0887 (SYNPCCN_1040).
Heme => Heme O. Heme + H2O + trans,trans-Farnesyl diphosphate <=> Heme O + Diphosphate (R07411, EC 2.5.1.141). Catalysed by heme o synthase: ctaB (SYNPCCN_1605).
Heme O => Heme A. Heme O + H2O + 2 Acceptor <=> Heme A + 2 Reduced acceptor (R07412, EC 1.17.99.9). Catalysed by heme a synthase: sll1898 (SYNPCCN_1606).
GTP => 7,8-Dihydroneopterin 3'-triphosphate. GTP + H2O <=> 7,8-Dihydroneopterin 3'-triphosphate + Formate (R00424, EC 3.5.4.16). Catalysed by GTP cyclohydrolase IA: folE (SYNPCCN_2441).
7,8-Dihydroneopterin 3'-triphosphate => 6-Pyruvoyltetrahydropterin. 7,8-Dihydroneopterin 3'-triphosphate <=> 6-Pyruvoyltetrahydropterin + Triphosphate (R04286, EC 4.2.3.12). Catalysed by 6-pyruvoyltetrahydropterin/6-carboxytetrahydropterin synthase: slr0078 (SYNPCCN_2586).
4-Methyl-5-(2-phosphooxyethyl)thiazole + 4-Amino-5-hydroxymethyl-2-methylpyrimidine diphosphate => Thiamin monophosphate. 4-Amino-5-hydroxymethyl-2-methylpyrimidine diphosphate + 4-Methyl-5-(2-phosphooxyethyl)thiazole <=> Diphosphate + Thiamin monophosphate (R03223, EC 2.5.1.3). Catalysed by thiamine-phosphate pyrophosphorylase: thiE.
NAD+ => NADP+. ATP + NAD+ <=> ADP + NADP+ (R00104, EC 2.7.1.23). Catalysed by NAD+ kinase: ppnK (SYNPCCN_1445), slr0400 (SYNPCCN_1957).
Tetrahydrofolate <=> THF-L-glutamate. ATP + Tetrahydrofolate + L-Glutamate <=> ADP + Orthophosphate + THF-L-glutamate (R00942, EC 6.3.2.17). Catalysed by dihydrofolate synthase / folylpolyglutamate synthase: folC.
Enzyme N6-(dihydrolipoyl)lysine <=> Enzyme N6-(lipoyl)lysine. Enzyme N6-(dihydrolipoyl)lysine + NAD+ <=> Enzyme N6-(lipoyl)lysine + NADH + H+ (R07618, EC 1.8.1.4). Catalysed by dihydrolipoyl dehydrogenase: phdD (SYNPCCN_0179).
L-Methionine => S-Adenosyl-L-methionine. Orthophosphate + Diphosphate + S-Adenosyl-L-methionine <=> ATP + L-Methionine + H2O (R00177, EC 2.5.1.6). Catalysed by S-adenosylmethionine synthetase: metX (SYNPCCN_0311).
Cob(I)alamin => Cobamide coenzyme. ATP + Cob(I)alamin <=> Triphosphate + Cobamide coenzyme (R01492, EC 2.5.1.17). Catalysed by cob(I)alamin adenosyltransferase: cobO.
3-(4-Hydroxyphenyl)pyruvate => Homogentisate. 3-(4-Hydroxyphenyl)pyruvate + Oxygen <=> Homogentisate + CO2 (R02521, EC 1.13.11.27). Catalysed by 4-hydroxyphenylpyruvate dioxygenase: ppd (SYNPCCN_2599).
L-Cysteine => [Enzyme]-S-sulfanylcysteine. [Enzyme]-cysteine + L-Cysteine <=> [Enzyme]-S-sulfanylcysteine + L-Alanine (R07460, EC 2.8.1.7). Catalysed by cysteine desulfurase: nifS (SYNPCCN_0100), nifS (SYNPCCN_2143).
Octanoic acid => [Lipoyl-carrier protein E2]-N6-octanoyl-L-lysine. ATP + Octanoic acid + Lipoyl-carrier protein E2 <=> [Lipoyl-carrier protein E2]-N6-octanoyl-L-lysine + AMP + Diphosphate (R12429, EC 6.3.1.20). Catalysed by lipoate---protein ligase: sll0809 (SYNPCCN_1552).
THF-polyglutamate <=> THF-polyglutamate. ATP + THF-polyglutamate(n) + L-Glutamate <=> ADP + Orthophosphate + THF-polyglutamate(n+1) (R04241, EC 6.3.2.17). Catalysed by dihydrofolate synthase / folylpolyglutamate synthase: folC.

Other genes on the map:
folK (SYNPCCN_0175): 7,8-dihydro-6-hydroxymethylpterin-pyrophosphokinase [K00950; EC 2.7.6.3]

Name of this pathway: Biosynthesis of cofactors - Synechocystis sp. PCC 6803 PCC-N
KEGG pathway sys01240

Modules complete in this genome:
Tocopherol/tocotorienol biosynthesis, homogentisate + phytyl/geranylgeranyl-PP => tocopherol/tocotorienol (M00112)
Adenine ribonucleotide biosynthesis, IMP => ADP,ATP (M00049)
Pyrimidine ribonucleotide biosynthesis, UMP => UDP/UTP,CDP/CTP (M00052)
NAD biosynthesis, aspartate => quinolinate => NAD (M00115)
Coenzyme A biosynthesis, pantothenate => CoA (M00120)
Heme biosynthesis, plants and bacteria, glutamate => heme (M00121)
Lipoic acid biosynthesis, plants and bacteria, octanoyl-ACP => dihydrolipoyl-E2/H (M00881)
Biotin biosynthesis, BioU pathway, pimeloyl-ACP/CoA => biotin (M00950)
